Terpenoid biosynthesis in Pseudomonas aeruginosa UCBPP-PA14
Subsystem of iPau21_Payne2021 (morganskim2/GEMCM_2026), a genome-scale metabolic model of Pseudomonas aeruginosa UCBPP-PA14. It holds 8 reactions and 5 genes.

- NADP + 2-C-methyl-D-erythritol4-phosphate <-> NADPH + H+ + 1-deoxy-D-xylulose5-phosphate in the default. 1-deoxy-D-xylulose reductoisomerase (EC 1.1.1.267), encoded by dxr [PA14_17130]. *JAB 04/09/14 - enabling farnesylfarnesylgeraniol production for downstream ubiquinone synthesis
- NADH + H+ + 2-C-methyl-D-erythritol2-4-cyclodiphosphate -> H2O + NAD + 1-Hydroxy-2-methyl-2-butenyl 4-diphosphate in the default. 2C-methyl-D-erythritol 2,4 cyclodiphosphate dehydratase (EC 1.17.7.1), encoded by gcpE [PA14_14880]. *PY 06/11/14 Changed rightarrow to rightarrow *JAB 04/09/14 - enabling farnesylfarnesylgeraniol production for downstream ubiquinone synthesis
- NADH + H+ + 1-Hydroxy-2-methyl-2-butenyl 4-diphosphate -> H2O + NAD + DMAPP in the default. 1-hydroxy-2-methyl-2-(E)-butenyl 4-diphosphate reductase (dmpp) (EC 1.17.1.2), encoded by lytB [PA14_60330]. *PY 06/11/14 Changed rightarrow to rightarrow *JAB 04/09/14 - enabling farnesylfarnesylgeraniol production for downstream ubiquinone synthesis
- Isopentenyldiphosphate + DMAPP <-> PPi + Geranyldiphosphate + H+ in the default. dimethylallyltranstransferase (EC 2.5.1.29), encoded by ispA [PA14_11560]. *JAB 04/09/14 - updated reactions to latest SEED db format (DMAPP used to be DMPP), cpd id also updated
- Isopentenyldiphosphate + Geranyldiphosphate -> PPi + Farnesyldiphosphate + H+ in the default. Geranyltranstransferase (EC 2.5.1.1, 2.5.1.10, 2.5.1.29), encoded by ispA [PA14_11560].
- 5 Isopentenyldiphosphate + Farnesyldiphosphate -> 5 PPi + Farnesylfarnesylgeraniol + 5 H+ in the default. Octaprenyl pyrophosphate synthase (EC 2.5.1.90), encoded by ispB [PA14_60470].
- Isopentenyldiphosphate + Farnesylfarnesylgeraniol -> PPi + Solanesyl diphosphate + H+ in the default. Solanesyl diphosphate synthase (EC 2.5.1.84), encoded by ispB [PA14_60470]. *PY 06/11/14 Changed rightarrow to rightarrow *JAB 041514 - adding ub9 synthesis (main Paeru ub)
- NADH + H+ + 1-Hydroxy-2-methyl-2-butenyl 4-diphosphate -> H2O + NAD + Isopentenyldiphosphate in the default. 1-hydroxy-2-methyl-2-(E)-butenyl 4-diphosphate reductase (ipdp) (EC 1.17.1.2), encoded by lytB [PA14_60330]. *PY 06/11/14 Changed rightarrow to rightarrow *JAB 04/09/14 - enabling farnesylfarnesylgeraniol production for downstream ubiquinone synthesis